De Novo Triacylglycerol Biosynthesis TG(16:0/20:2(11Z,14Z)/24:1(15Z)) (SMP0089379, PW090399)

Organism: Rattus norvegicus
Category: Metabolic

Reactions:
1. NADH + Dihydroxyacetone phosphate + Hydrogen Ion => NAD + Glycerol 3-phosphate; enzyme: Glycerol-3-phosphate dehydrogenase [NAD(+)], cytoplasmic (Gpd1l)
2. Palmityl-CoA + Glycerol 3-phosphate => Coenzyme A + LPA(16:0/0:0); enzyme: Glycerol-3-phosphate acyltransferase 2, mitochondrial (Gpat2)
3. Transport: LPA(16:0/0:0) [Mitochondrial Outer Membrane] => LPA(16:0/0:0) [Endoplasmic Reticulum Membrane]
4. LPA(16:0/0:0) + Eicosadienoyl-CoA => Coenzyme A + PA(16:0/20:2(11Z,14Z)); enzyme: 1-acylglycerol-3-phosphate O-acyltransferase 1
5. Water + PA(16:0/20:2(11Z,14Z)) => DG(16:0/20:2(11Z,14Z)/0:0) + Phosphate; enzyme: Lipin 2
6. Nervonoyl-CoA + DG(16:0/20:2(11Z,14Z)/0:0) => Coenzyme A + TG(16:0/20:2(11Z,14Z)/24:1(15Z)); enzyme: Diacylglycerol O-acyltransferase (Dgat1)

Linked pathways:
Glycolysis via Dihydroxyacetone phosphate

Proteins:
Glycerol-3-phosphate dehydrogenase [NAD(+)] (Gpd1l, D3ZAP9); Glycerol-3-phosphate acyltransferase 2, mitochondrial (Gpat2, D3ZI76); 1-acylglycerol-3-phosphate O-acyltransferase 1; Lipin 2; Diacylglycerol O-acyltransferase 1 (Dgat1, Q9ERM3)

Metabolites:
Coenzyme A; DG(16:0/20:2(11Z,14Z)/0:0); Dihydroxyacetone phosphate; Eicosadienoyl-CoA; Glycerol 3-phosphate; Hydrogen Ion; LPA(16:0/0:0); NAD; NADH; Nervonoyl-CoA; PA(16:0/20:2(11Z,14Z)); Palmityl-CoA; Phosphate; TG(16:0/20:2(11Z,14Z)/24:1(15Z)); Water

Description:
A triglyceride (TG, triacylglycerol, TAG, or triacylglyceride) is an ester derived from glycerol and three fatty acids. Triglycerides are the main constituents of body fat in humans and other animals, as well as vegetable fat. They are also present in the blood to enable the bidirectional transference of adipose fat and blood glucose from the liver, and are a major component of human skin oils (Wikipedia). De novo biosynthesis of triglycerides is also known as the phosphatidic acid pathway, and it is mainly associated with the liver and adipose tissue. All membrane-localized enzymes are coloured dark green in the image. First, dihydroxyacetone phosphate (or glycerone phosphate) from glycolysis is used by the cytosolic enzyme glycerol-3-phosphate dehydrogenase [NAD(+)] to synthesize sn-glycerol 3-phosphate. Second, the mitochondrial outer membrane enzyme glycerol-3-phosphate acyltransferase esterifies an acyl-group to the sn-1 position of sn-glycerol 3-phosphate to form 1-acyl-sn-glycerol 3-phosphate (lysophosphatidic acid or LPA). The next three steps are localized to the endoplasmic reticulum membrane. The enzyme 1-acyl-sn-glycerol-3-phosphate acyltransferase converts LPA into phosphatidic acid (1,2-diacyl-sn-glycerol 3-phosphate) by esterifying an acyl-group to the sn-2 position of the glycerol backbone. Next, magnesium-dependent phosphatidate phosphatase catalyzes the conversion of phosphatidic acid into diacylglycerol. Last, the enzyme diacylglycerol O-acyltransferase synthesizes triacylglycerol from diacylglycerol and a fatty acyl-CoA.